Limosilactobacillus_vaginalis_MAG_01__testmultiplegenomes.RAST.fbamodel (TheMEMOLab/SalmonMicrobialGenomeAtlas_SMGA): Pyrimidine metabolism
Organism: Limosilactobacillus vaginalis
30 reactions and 20 genes.
The model file names no subsystems; reactions are grouped by the subsystem or pathway that their identifiers have in BiGG, VMH, KEGG or MetaCyc, so a group may be only a fragment of its pathway.

- ATP + CMP + H+ ⇌ ADP + CDP in the cytosol_0. ATP:CMP phosphotransferase (EC 2.7.4.14, 2.7.4.25), encoded by Limosilactobacillus_vaginalis_MAG_01__testmultiplegenomes.RAST.CDS.924.
- CDP + trdrd → H2O + dCDP + trdox in the cytosol_0. 2'-Deoxycytidine diphosphate:oxidized-thioredoxin 2'-oxidoreductase (EC 1.17.4.1), encoded by Limosilactobacillus_vaginalis_MAG_01__testmultiplegenomes.RAST.CDS.649 and Limosilactobacillus_vaginalis_MAG_01__testmultiplegenomes.RAST.CDS.648 and Limosilactobacillus_vaginalis_MAG_01__testmultiplegenomes.RAST.CDS.529.
- ATP + dCDP ⇌ ADP + dCTP in the cytosol_0. ATP dCDP phosphotransferase (EC 2.7.4.6), encoded by Limosilactobacillus_vaginalis_MAG_01__testmultiplegenomes.RAST.CDS.162.
- ATP + H+ + dCMP ⇌ ADP + dCDP in the cytosol_0. ATP dCMP phosphotransferase (EC 2.7.4.14, 2.7.4.25), encoded by Limosilactobacillus_vaginalis_MAG_01__testmultiplegenomes.RAST.CDS.924.
- NADPH + H+ + trdox ⇌ NADP + trdrd in the cytosol_0. NADPH oxidized thioredoxin oxidoreductase (EC 1.6.4.5, 1.8.1.9), encoded by Limosilactobacillus_vaginalis_MAG_01__testmultiplegenomes.RAST.CDS.802 or Limosilactobacillus_vaginalis_MAG_01__testmultiplegenomes.RAST.CDS.71.
- UDP + trdrd → H2O + dUDP + trdox in the cytosol_0. 2 Deoxyuridine 5 diphosphate oxidized thioredoxin 2 oxidoreductase (EC 1.17.4.1), encoded by Limosilactobacillus_vaginalis_MAG_01__testmultiplegenomes.RAST.CDS.529 and Limosilactobacillus_vaginalis_MAG_01__testmultiplegenomes.RAST.CDS.648 and Limosilactobacillus_vaginalis_MAG_01__testmultiplegenomes.RAST.CDS.649.
- ATP + dUDP ⇌ ADP + dUTP in the cytosol_0. ATP dUDP phosphotransferase (EC 2.7.4.6), encoded by Limosilactobacillus_vaginalis_MAG_01__testmultiplegenomes.RAST.CDS.162.
- H2O + dUTP → PPi + 2 H+ + dUMP in the cytosol_0. dUTP nucleotidohydrolase (EC 3.6.1.19, 3.6.1.23), encoded by Limosilactobacillus_vaginalis_MAG_01__testmultiplegenomes.RAST.CDS.618.
- ATP + H+ + dUMP ⇌ ADP + dUDP in the cytosol_0. ATP dUMP phosphotransferase (EC 2.7.4.4, 2.7.4.9), encoded by Limosilactobacillus_vaginalis_MAG_01__testmultiplegenomes.RAST.CDS.656.
- H2O + dUMP → Phosphate + Deoxyuridine in the cytosol_0. 2 Deoxyuridine 5 monophosphate phosphohydrolase (EC 3.1.3.5), encoded by Limosilactobacillus_vaginalis_MAG_01__testmultiplegenomes.RAST.CDS.570 or Limosilactobacillus_vaginalis_MAG_01__testmultiplegenomes.RAST.CDS.664 or Limosilactobacillus_vaginalis_MAG_01__testmultiplegenomes.RAST.CDS.662.
- ATP + Deoxyuridine → ADP + H+ + dUMP in the cytosol_0. ATP:deoxyuridine 5'-phosphotransferase (EC 2.7.1.21), encoded by Limosilactobacillus_vaginalis_MAG_01__testmultiplegenomes.RAST.CDS.584.
- 5-10-Methylenetetrahydrofolate + dUMP → dTMP + Dihydrofolate in the cytosol_0. 5,10-Methylenetetrahydrofolate:dUMP C-methyltransferase (EC 2.1.1.45), encoded by Limosilactobacillus_vaginalis_MAG_01__testmultiplegenomes.RAST.CDS.916.
- H2O + dTMP → Phosphate + Thymidine in the cytosol_0. Thymidylate 5'-phosphohydrolase (EC 3.1.3.35, 3.1.3.5), encoded by Limosilactobacillus_vaginalis_MAG_01__testmultiplegenomes.RAST.CDS.664 or Limosilactobacillus_vaginalis_MAG_01__testmultiplegenomes.RAST.CDS.570 or Limosilactobacillus_vaginalis_MAG_01__testmultiplegenomes.RAST.CDS.662.
- ATP + Thymidine → ADP + H+ + dTMP in the cytosol_0. ATP:thymidine 5'-phosphotransferase (EC 2.7.1.21), encoded by Limosilactobacillus_vaginalis_MAG_01__testmultiplegenomes.RAST.CDS.584.
- ATP + H+ + dTMP ⇌ ADP + dTDP in the cytosol_0. ATP:dTMP phosphotransferase (EC 2.7.4.12, 2.7.4.13, 2.7.4.9), encoded by Limosilactobacillus_vaginalis_MAG_01__testmultiplegenomes.RAST.CDS.656.
- ATP + dTDP ⇌ ADP + TTP in the cytosol_0. ATP dTDP phosphotransferase (EC 2.7.4.6), encoded by Limosilactobacillus_vaginalis_MAG_01__testmultiplegenomes.RAST.CDS.162.
- ATP + CDP ⇌ ADP + CTP in the cytosol_0. ATP CDP phosphotransferase (EC 2.7.4.6), encoded by Limosilactobacillus_vaginalis_MAG_01__testmultiplegenomes.RAST.CDS.162.
- ATP + 2'-Deoxy-5-hydroxymethylcytidine-5'-diphosphate → ADP + 2'-Deoxy-5-hydroxymethylcytidine-5'-triphosphate in the cytosol_0. ATP 2 deoxy 5 hydroxymethylcytidine 5 diphosphate phosphotransferase (EC 2.7.4.6), encoded by Limosilactobacillus_vaginalis_MAG_01__testmultiplegenomes.RAST.CDS.162.
- H2O + dCMP → Phosphate + Deoxycytidine in the cytosol_0. 2'-Deoxycytidine 5'-monophosphate phosphohydrolase (EC 3.1.3.-, 3.1.3.5), encoded by Limosilactobacillus_vaginalis_MAG_01__testmultiplegenomes.RAST.CDS.662 or Limosilactobacillus_vaginalis_MAG_01__testmultiplegenomes.RAST.CDS.664 or Limosilactobacillus_vaginalis_MAG_01__testmultiplegenomes.RAST.CDS.570.
- H2O + H+ + Cytosine → NH3 + Uracil in the cytosol_0. Cytosine aminohydrolase (EC 3.5.4.1), encoded by Limosilactobacillus_vaginalis_MAG_01__testmultiplegenomes.RAST.CDS.42.
- Uracil + PRPP → PPi + H+ + UMP in the cytosol_0. UMP diphosphate phospho alpha D ribosyltransferase (EC 2.4.2.9), encoded by Limosilactobacillus_vaginalis_MAG_01__testmultiplegenomes.RAST.CDS.588 and Limosilactobacillus_vaginalis_MAG_01__testmultiplegenomes.RAST.CDS.698.
- H2O + UMP → Phosphate + Uridine in the cytosol_0. Uridine 5'-monophosphate phosphohydrolase (EC 3.1.3.5), encoded by Limosilactobacillus_vaginalis_MAG_01__testmultiplegenomes.RAST.CDS.570 or Limosilactobacillus_vaginalis_MAG_01__testmultiplegenomes.RAST.CDS.664 or Limosilactobacillus_vaginalis_MAG_01__testmultiplegenomes.RAST.CDS.662.
- H+ + UMP + ATP → ADP + UDP in the cytosol_0. ATP UMP phosphotransferase (EC 2.7.4.14, 2.7.4.22, 2.7.4.4), encoded by unknown gene.
- PRPP + Orotate → PPi + H+ + Orotidylic acid in the cytosol_0. Orotidine 5 phosphate diphosphate phospho alpha D ribosyl transferase (EC 2.4.2.10), encoded by Limosilactobacillus_vaginalis_MAG_01__testmultiplegenomes.RAST.CDS.402.
- H+ + Orotidylic acid → CO2 + UMP in the cytosol_0. orotidine 5 phosphate carboxy lyase UMP forming (EC 4.1.1.23), encoded by Limosilactobacillus_vaginalis_MAG_01__testmultiplegenomes.RAST.CDS.697.
- H2O + CMP → Phosphate + Cytidine in the cytosol_0. Cytidine-5'-monophosphate phosphohydrolase (EC 3.1.3.5, 3.1.3.91), encoded by Limosilactobacillus_vaginalis_MAG_01__testmultiplegenomes.RAST.CDS.662 or Limosilactobacillus_vaginalis_MAG_01__testmultiplegenomes.RAST.CDS.664 or Limosilactobacillus_vaginalis_MAG_01__testmultiplegenomes.RAST.CDS.570.
- H2O + H+ + 5-Methylcytosine → NH3 + Thymine in the cytosol_0. 5-Methylcytosine aminohydrolase (EC 3.5.4.1), encoded by Limosilactobacillus_vaginalis_MAG_01__testmultiplegenomes.RAST.CDS.42.
- ATP + UDP ⇌ ADP + UTP in the cytosol_0. ATP UDP phosphotransferase (EC 2.7.4.6), encoded by Limosilactobacillus_vaginalis_MAG_01__testmultiplegenomes.RAST.CDS.162.
- H2O + ATP + L-Glutamine + UTP → ADP + Phosphate + L-Glutamate + CTP + 2 H+ in the cytosol_0. UTP L glutamine amido ligase ADP forming (EC 6.3.4.2), encoded by Limosilactobacillus_vaginalis_MAG_01__testmultiplegenomes.RAST.CDS.223.
- ATP + NH3 + UTP → ADP + Phosphate + CTP + 2 H+ in the cytosol_0. UTP:ammonia ligase(ADP-forming) (EC 6.3.4.2), encoded by Limosilactobacillus_vaginalis_MAG_01__testmultiplegenomes.RAST.CDS.223.

Genes: Limosilactobacillus_vaginalis_MAG_01__testmultiplegenomes.RAST.CDS.924, Limosilactobacillus_vaginalis_MAG_01__testmultiplegenomes.RAST.CDS.162, Limosilactobacillus_vaginalis_MAG_01__testmultiplegenomes.RAST.CDS.662, Limosilactobacillus_vaginalis_MAG_01__testmultiplegenomes.RAST.CDS.664, Limosilactobacillus_vaginalis_MAG_01__testmultiplegenomes.RAST.CDS.570, Limosilactobacillus_vaginalis_MAG_01__testmultiplegenomes.RAST.CDS.697, Limosilactobacillus_vaginalis_MAG_01__testmultiplegenomes.RAST.CDS.42, Limosilactobacillus_vaginalis_MAG_01__testmultiplegenomes.RAST.CDS.402, Limosilactobacillus_vaginalis_MAG_01__testmultiplegenomes.RAST.CDS.584, Limosilactobacillus_vaginalis_MAG_01__testmultiplegenomes.RAST.CDS.588, Limosilactobacillus_vaginalis_MAG_01__testmultiplegenomes.RAST.CDS.698, Limosilactobacillus_vaginalis_MAG_01__testmultiplegenomes.RAST.CDS.223, Limosilactobacillus_vaginalis_MAG_01__testmultiplegenomes.RAST.CDS.656, Limosilactobacillus_vaginalis_MAG_01__testmultiplegenomes.RAST.CDS.649, Limosilactobacillus_vaginalis_MAG_01__testmultiplegenomes.RAST.CDS.648, Limosilactobacillus_vaginalis_MAG_01__testmultiplegenomes.RAST.CDS.529, Limosilactobacillus_vaginalis_MAG_01__testmultiplegenomes.RAST.CDS.618, Limosilactobacillus_vaginalis_MAG_01__testmultiplegenomes.RAST.CDS.802, Limosilactobacillus_vaginalis_MAG_01__testmultiplegenomes.RAST.CDS.71, Limosilactobacillus_vaginalis_MAG_01__testmultiplegenomes.RAST.CDS.916